Cardiolipin Biosynthesis CL(22:6(4Z,7Z,10Z,13Z,16Z,19Z)/20:4(5Z,8Z,11Z,14Z)/18:4(6Z,9Z,12Z,15Z)/22:6(4Z,7Z,10Z,13Z,16Z,19Z)) (SMP0337196)

Organism: Mus musculus
Category: Metabolite Pathway / Metabolic

Description:
Cardiolipin (CL) is an important component of the inner mitochondrial membrane where it constitutes about 20% of the total lipid composition. It is essential for the optimal function of numerous enzymes that are involved in mitochondrial energy metabolism (Wikipedia). Cardiolipin biosynthesis occurs mainly in the mitochondria, but there also exists an alternative synthesis route for CDP-diacylglycerol that takes place in the endoplasmic reticulum. This second route may supplement this pathway. All membrane-localized enzymes are coloured dark green in the image. First, dihydroxyacetone phosphate (or glycerone phosphate) from glycolysis is used by the cytosolic enzyme glycerol-3-phosphate dehydrogenase [NAD(+)] to synthesize sn-glycerol 3-phosphate. Second, the mitochondrial outer membrane enzyme glycerol-3-phosphate acyltransferase esterifies an acyl-group to the sn-1 position of sn-glycerol 3-phosphate to form 1-acyl-sn-glycerol 3-phosphate (lysophosphatidic acid or LPA). Third, the enzyme 1-acyl-sn-glycerol-3-phosphate acyltransferase converts LPA into phosphatidic acid (PA or 1,2-diacyl-sn-glycerol 3-phosphate) by esterifying an acyl-group to the sn-2 position of the glycerol backbone. PA is then transferred to the inner mitochondrial membrane to continue cardiolipin synthesis. Fourth, magnesium-dependent phosphatidate cytidylyltransferase catalyzes the conversion of PA into CDP-diacylglycerol. Fifth, CDP-diacylglycerol--glycerol-3-phosphate 3-phosphatidyltransferase synthesizes phosphatidylglycerophosphate (PGP). Sixth, phosphatidylglycerophosphatase and protein-tyrosine phosphatase dephosphorylates PGP to form phosphatidylglycerol (PG). Last, cardiolipin synthase catalyzes the synthesis of cardiolipin by transferring a phosphatidyl group from a second CDP-diacylglycerol to PG. It requires a divalent metal cation cofactor.

References:
PMID 3027100, PMID 3755721, PMID 3015943, PMID 1721057, PMID 16682971, PMID 16141072